# Degradation of aromatic compounds - Lysobacter yananisis
KEGG pathway lya01220
Organism: Lysobacter yananisis (Prokaryotes > Bacteria > other Gammaproteobacteria > Lysobacter)
Projected from a reference pathway through KEGG orthologs, so not all of it need apply to this organism.
Class: Pathway map

[Reactions]
- 2-Hydroxymuconate semialdehyde => 2-Hydroxymuconate. 2-Hydroxymuconate semialdehyde + NAD+ + H2O <=> 2-Hydroxymuconate + NADH + H+ (R02762, EC 1.2.1.85). Catalysed by aminomuconate-semialdehyde/2-hydroxymuconate-6-semialdehyde dehydrogenase: RDV84_19010.
- 2-Hydroxymuconate <=> gamma-Oxalocrotonate (R03966, EC 5.3.2.6). Catalysed by 4-oxalocrotonate tautomerase: RDV84_08805.
- 2-Hydroxy-5-methyl-cis,cis-muconic semialdehyde => 2-Hydroxy-5-methyl-cis,cis-muconate. 2-Hydroxy-5-methyl-cis,cis-muconic semialdehyde + NAD+ + H2O <=> 2-Hydroxy-5-methyl-cis,cis-muconate + NADH + H+ (R05353, EC 1.2.1.85). Catalysed by aminomuconate-semialdehyde/2-hydroxymuconate-6-semialdehyde dehydrogenase: RDV84_19010.
- 2-Hydroxy-5-methyl-cis,cis-muconate <=> 2-Oxo-5-methyl-cis-muconate (R05389, EC 5.3.2.6). Catalysed by 4-oxalocrotonate tautomerase: RDV84_08805.
- trans-Cinnamate => cis-3-(3-Carboxyethenyl)-3,5-cyclohexadiene-1,2-diol. trans-Cinnamate + Oxygen + NADH + H+ <=> cis-3-(3-Carboxyethenyl)-3,5-cyclohexadiene-1,2-diol + NAD+ (R06783, EC 1.14.12.19). Catalysed by 3-phenylpropionate/trans-cinnamate dioxygenase ferredoxin component: RDV84_00505.
- trans-3-Hydroxycinnamate => trans-2,3-Dihydroxycinnamate. trans-3-Hydroxycinnamate + Oxygen + NADH + H+ <=> trans-2,3-Dihydroxycinnamate + H2O + NAD+ (R06787, EC 1.14.13.127). Catalysed by 3-(3-hydroxy-phenyl)propionate hydroxylase: RDV84_07065.
- 2-Oxo-2,3-dihydrofuran-5-acetate => 3-Oxoadipate. 2-Oxo-2,3-dihydrofuran-5-acetate + H2O <=> 3-Oxoadipate (R02991, EC 3.1.1.24). Catalysed by 3-oxoadipate enol-lactonase: pcaD (RDV84_03225).
- 3-(3-Hydroxyphenyl)propanoic acid => 3-(2,3-Dihydroxyphenyl)propanoate. 3-(3-Hydroxyphenyl)propanoic acid + Oxygen + NADH + H+ <=> 3-(2,3-Dihydroxyphenyl)propanoate + H2O + NAD+ (R06786, EC 1.14.13.127). Catalysed by 3-(3-hydroxy-phenyl)propionate hydroxylase: RDV84_07065.
- Phenylpropanoate => cis-3-(Carboxy-ethyl)-3,5-cyclo-hexadiene-1,2-diol. Phenylpropanoate + Oxygen + NADH + H+ <=> cis-3-(Carboxy-ethyl)-3,5-cyclo-hexadiene-1,2-diol + NAD+ (R06782, EC 1.14.12.19). Catalysed by 3-phenylpropionate/trans-cinnamate dioxygenase ferredoxin component: RDV84_00505.
- 1-Hydroxymethylnaphthalene => 1-Naphthaldehyde. 1-Hydroxymethylnaphthalene + NAD+ <=> 1-Naphthaldehyde + NADH + H+ (R06917, EC 1.1.1.1). Catalysed by S-(hydroxymethyl)glutathione dehydrogenase / alcohol dehydrogenase: RDV84_09090; alcohol dehydrogenase, propanol-preferring: RDV84_04465.
- (2-Naphthyl)methanol => 2-Naphthaldehyde. (2-Naphthyl)methanol + NAD+ <=> 2-Naphthaldehyde + NADH + H+ (R06927, EC 1.1.1.1). Catalysed by S-(hydroxymethyl)glutathione dehydrogenase / alcohol dehydrogenase: RDV84_09090; alcohol dehydrogenase, propanol-preferring: RDV84_04465.
